One subsystem of AGORA2 Streptococcus agalactiae GB00999, a genome-scale metabolic model of Streptococcus agalactiae GB00999, version 2.01: 22 reactions and 20 genes.

1. Carbamoyl-Phosphate Synthase (Glutamine-Hydrolysing), EC 6.3.5.5
   2 ATP + L-glutamine + H2O + Bicarbonate -> 2 ADP + Carbamoyl phosphate + L-glutamate + 2 H+ + phosphate  (cytosol)
   Genes: 1154969.3.1130_1.peg or 1154969.3.1131_4.peg or 1154969.3.1907_4.peg or 1154969.3.1908_1.peg

2. aspartate carbamoyltransferase, EC 2.1.3.2
   L-aspartate + Carbamoyl phosphate -> N-Carbamoyl-L-aspartate + H+ + phosphate  (cytosol)
   Genes: 1154969.3.1906_5.peg

3. Dihydroorotase, EC 3.5.2.3
   (S)-dihydroorotate + H2O <-> N-Carbamoyl-L-aspartate + H+  (cytosol)
   Genes: 1154969.3.1472_6.peg or 1154969.3.1905_6.peg

4. CTP Synthase (Glutamine), EC 6.3.4.2
   ATP + L-glutamine + H2O + UTP -> ADP + CTP + L-glutamate + 2 H+ + phosphate  (cytosol)
   Genes: 1154969.3.1853_19.peg

5. Fumarate dependent DHORD, EC 1.3.98.1
   (S)-dihydroorotate + Fumarate -> Orotate + Succinate  (cytosol)
   Genes: 1154969.3.236_9.peg

6. Orotidine-5-phosphate pyrophosphate phosphoribosyltransferase, EC 2.4.2.10
   Orotate + 5-Phospho-alpha-D-ribose 1-diphosphate -> Orotidine 5-phosphate + Diphosphate  (cytosol)
   Genes: 1154969.3.1904_13.peg

7. Orotidine-5-Phosphate Decarboxylase, EC 4.1.1.23
   H+ + Orotidine 5-phosphate -> CO2 + UMP  (cytosol)
   Genes: 1154969.3.1903_14.peg

8. Uridine Kinase (ATP:Uridine), EC 2.7.1.213, 2.7.1.48
   ATP + Uridine -> ADP + H+ + UMP  (cytosol)
   Genes: SAG0378_RS0104985 or udk [WP_001227823.1]

9. cytidine kinase (dCTP:Cytidine), EC 2.7.1.48
   Cytidine + dCTP -> CMP + dCDP + H+  (cytosol)
   Genes: SAG0378_RS0104985

10. cytidine kinase (dUTP:Cytidine), EC 2.7.1.48
   Cytidine + dUTP -> CMP + dUDP + H+  (cytosol)
   Genes: SAG0378_RS0104985

11. cytidine kinase (dATP:Cytidine), EC 2.7.1.48
   Cytidine + dATP -> CMP + dADP + H+  (cytosol)
   Genes: SAG0378_RS0104985

12. cytidine kinase (dGTP:Cytidine), EC 2.7.1.48
   Cytidine + dGTP -> CMP + dGDP + H+  (cytosol)
   Genes: SAG0378_RS0104985

13. cytidine kinase (dTTP:Cytidine), EC 2.7.1.48
   Cytidine + dTTP -> CMP + dTDP + H+  (cytosol)
   Genes: SAG0378_RS0104985

14. uridine kinase (GTP:Uridine), EC 2.7.1.48
   GTP + Uridine -> GDP + H+ + UMP  (cytosol)
   Genes: SAG0378_RS0104985 or udk [WP_001227823.1]

15. uridine kinase (ITP:Uridine), EC 2.7.1.48
   ITP(3-) + Uridine -> H+ + IDP(3-) + UMP  (cytosol)
   Genes: SAG0378_RS0104985 or udk [WP_001227823.1]

16. uridine kinase (UTP:Uridine), EC 2.7.1.48
   Uridine + UTP -> H+ + UDP + UMP  (cytosol)
   Genes: SAG0378_RS0104985

17. uridine kinase (dCTP:Uridine), EC 2.7.1.48
   dCTP + Uridine -> dCDP + H+ + UMP  (cytosol)
   Genes: SAG0378_RS0104985

18. uridine kinase (dUTP:Uridine), EC 2.7.1.48
   dUTP + Uridine -> dUDP + H+ + UMP  (cytosol)
   Genes: SAG0378_RS0104985

19. uridine kinase (dATP:Uridine), EC 2.7.1.48
   dATP + Uridine -> dADP + H+ + UMP  (cytosol)
   Genes: SAG0378_RS0104985

20. uridine kinase (dGTP:Uridine), EC 2.7.1.48
   dGTP + Uridine -> dGDP + H+ + UMP  (cytosol)
   Genes: SAG0378_RS0104985

21. uridine kinase (dTTP:Uridine), EC 2.7.1.48
   dTTP + Uridine -> dTDP + H+ + UMP  (cytosol)
   Genes: SAG0378_RS0104985

22. yUMP synthetase, EC 4.2.1.70
   alpha-D-Ribose 5-phosphate + uracil <-> H2O + Pseudouridine 5-phosphate  (cytosol)
   Genes: (SAG0378_RS0109955 and SAG0378_RS0109390) or (unknown gene and SAG0378_RS0105790 and unknown gene and (SAG0378_RS0107065 or WP_001222207.1) and (SAG0378_RS0104865 or SAG0378_RS0106565) and unknown gene)

Subsystem: Pyrimidine synthesis